# Glycolysis / Gluconeogenesis - Flavobacterium sp. CLA17
KEGG pathway flav00010
Organism: Flavobacterium sp. CLA17 (Prokaryotes > Bacteria > Bacteroidota > Flavobacterium)
Projected from a reference pathway through KEGG orthologs, so not all of it need apply to this organism.
Only part of this genome's gene assignments is listed here.
Class: Metabolism > Carbohydrate metabolism

Gluconeogenesis, oxaloacetate => fructose-6P (module M00003, complete in this genome):
(1) Oxaloacetate => Phosphoenolpyruvate. ATP + Oxaloacetate <=> ADP + Phosphoenolpyruvate + CO2 (R00341, EC 4.1.1.49). Catalysed by phosphoenolpyruvate carboxykinase (ATP): pckA (HAV12_022090).
(2) Phosphoenolpyruvate <=> 2-Phospho-D-glycerate. 2-Phospho-D-glycerate <=> Phosphoenolpyruvate + H2O (R00658, EC 4.2.1.11). Catalysed by enolase 1/2/3: eno (HAV12_004055).
(3) 2-Phospho-D-glycerate <=> 3-Phospho-D-glycerate (R01518, EC 5.4.2.12). Catalysed by 2,3-bisphosphoglycerate-independent phosphoglycerate mutase: HAV12_020060.
(4) 3-Phospho-D-glycerate <=> 3-Phospho-D-glyceroyl phosphate. Reaction R01512.
(5) 3-Phospho-D-glyceroyl phosphate <=> D-Glyceraldehyde 3-phosphate. D-Glyceraldehyde 3-phosphate + Orthophosphate + NAD+ <=> 3-Phospho-D-glyceroyl phosphate + NADH + H+ (R01061, EC 1.2.1.12). Catalysed by glyceraldehyde 3-phosphate dehydrogenase (phosphorylating): HAV12_005675.
(6) D-Glyceraldehyde 3-phosphate <=> Glycerone phosphate. Reaction R01015.
(7) Glycerone phosphate + D-Glyceraldehyde 3-phosphate <=> D-Fructose 1,6-bisphosphate. D-Fructose 1,6-bisphosphate <=> Glycerone phosphate + D-Glyceraldehyde 3-phosphate (R01068, EC 4.1.2.13). Catalysed by fructose-bisphosphate aldolase, class II: fbaA (HAV12_021625).
(8) D-Fructose 1,6-bisphosphate => D-Fructose 6-phosphate. D-Fructose 1,6-bisphosphate + H2O <=> D-Fructose 6-phosphate + Orthophosphate (R00762, EC 3.1.3.11). Catalysed by fructose-1,6-bisphosphatase I: fbp (HAV12_003105).

Glycolysis (Embden-Meyerhof pathway), glucose => pyruvate (module M00001, partly present):
(1) alpha-D-Glucose => alpha-D-Glucose 6-phosphate. Reaction R01786 or R02189 or R09085.
(2) alpha-D-Glucose 6-phosphate <=> D-Fructose 6-phosphate (R13199, EC 5.3.1.9). Catalysed by glucose-6-phosphate isomerase: pgi (HAV12_002110).
(3) D-Fructose 6-phosphate => D-Fructose 1,6-bisphosphate. ATP + D-Fructose 6-phosphate <=> ADP + D-Fructose 1,6-bisphosphate (R00756, EC 2.7.1.11). Catalysed by 6-phosphofructokinase 1: pfkA (HAV12_007930).
(4) D-Fructose 1,6-bisphosphate <=> Glycerone phosphate + D-Glyceraldehyde 3-phosphate. Reaction R01068 (fbaA), as in step 7 of module M00003.
(5) Glycerone phosphate <=> D-Glyceraldehyde 3-phosphate. Reaction R01015.
(6) D-Glyceraldehyde 3-phosphate <=> 3-Phospho-D-glyceroyl phosphate. Reaction R01061 (HAV12_005675), as in step 5 of module M00003.
(7) 3-Phospho-D-glyceroyl phosphate <=> 3-Phospho-D-glycerate. Reaction R01512.
(8) 3-Phospho-D-glycerate <=> 2-Phospho-D-glycerate. Reaction R01518 (HAV12_020060), as in step 3 of module M00003.
(9) 2-Phospho-D-glycerate <=> Phosphoenolpyruvate. Reaction R00658 (eno), as in step 2 of module M00003.
(10) Phosphoenolpyruvate => Pyruvate. ATP + Pyruvate <=> ADP + Phosphoenolpyruvate (R00200, EC 2.7.1.40). Catalysed by pyruvate kinase: pyk (HAV12_000250).

Further reactions:
  Pyruvate + Thiamin diphosphate => 2-(alpha-Hydroxyethyl)thiamine diphosphate. Pyruvate + Thiamin diphosphate <=> 2-(alpha-Hydroxyethyl)thiamine diphosphate + CO2 (R00014, EC 1.2.4.1). Catalysed by pyruvate dehydrogenase E1 component subunit alpha: pdhA (HAV12_021195).
  2-(alpha-Hydroxyethyl)thiamine diphosphate + Enzyme N6-(lipoyl)lysine <=> [Dihydrolipoyllysine-residue acetyltransferase] S-acetyldihydrolipoyllysine + Thiamin diphosphate (R03270, EC 1.2.4.1). Catalysed by pyruvate dehydrogenase E1 component subunit alpha: pdhA.
  Enzyme N6-(dihydrolipoyl)lysine <=> Enzyme N6-(lipoyl)lysine. Enzyme N6-(dihydrolipoyl)lysine + NAD+ <=> Enzyme N6-(lipoyl)lysine + NADH + H+ (R07618, EC 1.8.1.4). Catalysed by dihydrolipoyl dehydrogenase: lpdA (HAV12_007435), lpdA (HAV12_018115).
  alpha-D-Glucose 6-phosphate <=> beta-D-Glucose 6-phosphate (R02739, EC 5.3.1.9). Catalysed by glucose-6-phosphate isomerase: pgi.
  alpha-D-Glucose 6-phosphate <=> beta-D-Fructose 6-phosphate (R02740, EC 5.3.1.9). Catalysed by glucose-6-phosphate isomerase: pgi.
  Acetate => Acetyl-CoA. ATP + Acetate + CoA <=> AMP + Diphosphate + Acetyl-CoA (R00235, EC 6.2.1.1). Catalysed by acetyl-CoA synthetase: acs (HAV12_012235).
  Acetaldehyde <=> Acetate. Acetaldehyde + NAD+ + H2O <=> Acetate + NADH + H+ (R00710, EC 1.2.1.3). Catalysed by aldehyde dehydrogenase (NAD+): HAV12_007305, HAV12_012925.

Modules complete in this genome:
  Glycolysis, core module involving three-carbon compounds (M00002)
  Gluconeogenesis, oxaloacetate => fructose-6P (M00003)
